Xylene degradation - Chloroflexus aurantiacus Y-400-fl
KEGG pathway chl00622
Organism: Chloroflexus aurantiacus Y-400-fl (Prokaryotes > Bacteria > Chloroflexota > Chloroflexus)
Genes are placed on KEGG's reference pathway by orthology. The organism may not use every step.
Class: Metabolism > Xenobiotics biodegradation and metabolism

Reactions:
2-Hydroxy-2,4-pentadienoate => 4-Hydroxy-2-oxopentanoate. 2-Hydroxy-2,4-pentadienoate + H2O <=> 4-Hydroxy-2-oxopentanoate (R02601, EC 4.2.1.80). Catalysed by 2-keto-4-pentenoate hydratase: Chy400_1479.
4-Hydroxy-2-oxopentanoate => Pyruvate + Acetaldehyde. Acetaldehyde + Pyruvate <=> 4-Hydroxy-2-oxopentanoate (R00750, EC 4.1.3.39). Catalysed by 4-hydroxy 2-oxovalerate aldolase: Chy400_1473.
Acetaldehyde <=> Acetyl-CoA. Acetaldehyde + CoA + NAD+ <=> Acetyl-CoA + NADH + H+ (R00228, EC 1.2.1.10). Catalysed by acetaldehyde dehydrogenase: Chy400_1472.
4-Methylcatechol => 2-Hydroxy-5-methyl-cis,cis-muconic semialdehyde. 4-Methylcatechol + Oxygen <=> 2-Hydroxy-5-methyl-cis,cis-muconic semialdehyde (R05295, EC 1.13.11.2). Catalysed by catechol 2,3-dioxygenase: Chy400_3021.
2-Hydroxy-5-methyl-cis,cis-muconic semialdehyde => 2-Hydroxy-5-methyl-cis,cis-muconate. 2-Hydroxy-5-methyl-cis,cis-muconic semialdehyde + NAD+ + H2O <=> 2-Hydroxy-5-methyl-cis,cis-muconate + NADH + H+ (R05353, EC 1.2.1.85). Catalysed by aminomuconate-semialdehyde/2-hydroxymuconate-6-semialdehyde dehydrogenase: Chy400_1478.
2-Hydroxy-5-methyl-cis,cis-muconate <=> 2-Oxo-5-methyl-cis-muconate (R05389, EC 5.3.2.6). Catalysed by 4-oxalocrotonate tautomerase: Chy400_1476.
2-Hydroxy-5-methyl-cis,cis-muconic semialdehyde => 2-Hydroxy-cis-hex-2,4-dienoate. 2-Hydroxy-5-methyl-cis,cis-muconic semialdehyde + H2O <=> Formate + 2-Hydroxy-cis-hex-2,4-dienoate (R05865, EC 3.7.1.9). Catalysed by 2-hydroxymuconate-semialdehyde hydrolase: Chy400_1475.
2,3-Dihydroxytoluene => 2-Hydroxy-6-keto-2,4-heptadienoate. 2,3-Dihydroxytoluene + Oxygen <=> 2-Hydroxy-6-keto-2,4-heptadienoate (R04089, EC 1.13.11.2). Catalysed by catechol 2,3-dioxygenase: Chy400_3021.

Modules complete in this genome:
Catechol meta-cleavage, catechol => acetyl-CoA / 4-methylcatechol => propanoyl-CoA (M00569)
